A KEGG organism pathway
Organism: Enterococcus avium (Prokaryotes > Bacteria > Bacilli > Enterococcus)
Derived from the reference map by orthology, which does not show that the pathway is active here.

Reactions
- Hydrogen sulfide => L-Cysteine. O-Acetyl-L-serine + Hydrogen sulfide <=> L-Cysteine + Acetate (R00897, EC 2.5.1.47). Catalysed by cysteine synthase: cysK (EH197_03100), cysK (EH197_15975), EH197_23070.

This pathway is Sulfur cycle - Enterococcus avium.
KEGG pathway eav01320
Class: Pathway map

Modules complete in this genome
- Cysteine biosynthesis, serine => cysteine (M00021)
